Exchange and demand reactions in Mesorhizobium sp. LSHC432A00
Subsystem of 1287303.0 (lanl/friendlyNets), a genome-scale metabolic model of Mesorhizobium sp. LSHC432A00. It holds 92 reactions.

Boundary reactions, extracellular space, both ways: H+; Fumarate; Succinate; L-methionine R-oxide; Pb; Xylose; PPi; Salicin; Cd2+; GLUM; D-Fructose; Glycerol-3-phosphate; H2O; Ubiquinone-8; Ubiquinol-8; Urea; Cu2+; L-Leucine; D-Mannitol; Cys-Gly; NH3; Ni2+; hexanesulfonate; Maltose; K+; Phosphate; L-Methionine; Zn2+; L-Histidine; Sucrose; ethanesulfonate; Dulcose; Taurine; Spermidine; D-Methionine; N-Acetyl-D-glucosamine; Butyro-betaine; Gly-Cys; Ursin; Putrescine; Allantoin; Phenylpropanoate; L-Arabinose; Amylotriose; Sorbitol; Heme; Cytosine; D-Mannose; Thiamin; Isethionate; butanesulfonate; Ectoine; BET; Sulfate; Na+; Mn2+; Co2+; ARSENOBETAINE; L-Methionine S-oxide; Cl-; Hg2+; D-Malate; D-Glucose; TRHL; D-Ribose; crotonobetaine; Sulfoacetate; Mg; H2S2O3; Maltohexaose; L-Isoleucine; BIOT; methanesulfonate; Uracil; L-Glutamine; L-Valine; L-Lysine; L-Cystine; Glycerol; Ala-Ala; Oxalate; Formate; fe3; O2; CO2.

Boundary reactions, cytosol, leaves the system: Biomass; glycogen(n-1); S-Adenosyl-4-methylthio-2-oxobutanoate.

Boundary reactions, extracellular space, leaves the system: 7-8-Diaminononanoate.

Boundary reactions, extracellular space, enters the system: Ca2+; Fe2+; 1,2-Diacyl-sn-glycerol dioctadecanoyl.